Citric Acid Cycle in Escherichia coli str. K-12 substr. MG1655
Subsystem of m9-EX_pyr_e:5.0-EX_ura_e:6.67Context_Model (extrevaro/e-merlin), a genome-scale metabolic model of Escherichia coli str. K-12 substr. MG1655. It holds 11 reactions and 15 genes.
The model file names no subsystems; reactions are grouped by the subsystem or pathway that their identifiers have in BiGG, VMH, KEGG or MetaCyc, so a group may be only a fragment of its pathway.

reaction | equation | compartment | EC | gene rule | PMID
Fumarase | Fumarate + H2O ⇌ L-Malate | cytosol | 4.2.1.2 | fumC or fumA or fumB | -
Malate dehydrogenase | L-Malate + NAD+ ⇌ H+ + NADH + Oxaloacetate | cytosol | 1.1.1.299, 1.1.1.37 | mdh | -
Citrate synthase | Acetyl-CoA + H2O + Oxaloacetate → Citrate + CoA + H+ | cytosol | 2.3.3.1, 2.3.3.16, 2.3.3.3 | gltA | -
Aconitase (half-reaction A, Citrate hydro-lyase) | Citrate ⇌ Cis-Aconitate + H2O | cytosol | 4.2.1.3 | acnB or acnA | -
Aconitase (half-reaction B, Isocitrate hydro-lyase) | Cis-Aconitate + H2O ⇌ Isocitrate | cytosol | 4.2.1.3 | acnB or acnA | -
Isocitrate dehydrogenase (NADP) | Isocitrate + NADP+ ⇌ 2-Oxoglutarate + CO2 + NADPH | cytosol | 1.1.1.42 | icd | -
Citrate lyase | Citrate → Acetate + Oxaloacetate | cytosol | 4.1.3.6 | citX and citF and citE and citD | -
Malate oxidase | L-Malate + O2 ⇌ Hydrogen peroxide + Oxaloacetate | cytosol | 1.1.5.4 | - | -
Malate dehydrogenase (ubiquinone 8 as acceptor) | L-Malate + Ubiquinone-8 → Oxaloacetate + Ubiquinol-8 | cytosol | - | mqo | -
Malate dehydrogenase (menaquinone 8 as acceptor) | L-Malate + Menaquinone 8 → Menaquinol 8 + Oxaloacetate | cytosol | - | mqo | -
Succinyl-CoA synthetase (ADP-forming) | ATP C10H12N5O13P3 + CoA + Succinate ⇌ ADP C10H12N5O10P2 + Phosphate + Succinyl-CoA | cytosol | 6.2.1.5 | sucC and sucD | -